Histidine metabolism in an organism or community that the file does not name
Subsystem of SRR9222313.asm1 (Gibbons-Lab/2021_microbiome_course_data), a genome-scale metabolic model of an organism or community that the file does not name. It holds 14 reactions and 13 genes.
The model file names no subsystems; reactions are grouped by the subsystem or pathway that their identifiers have in BiGG, VMH, KEGG or MetaCyc, so a group may be only a fragment of its pathway.

1. Allantoate amidinohydrolase  reversible, EC 3.5.3.4
   Allantoate + H2O <-> (-)-Ureidoglycolate + Urea  (cytosol)
   Rhea 11016, 11017; KEGG R02422; MetaNetX MNXR95767

2. Phosphoribosylpyrophosphate synthetase, EC 2.7.6.1
   ATP + Alpha-D-Ribose 5-phosphate <-> AMP + H+ + 5-Phospho-alpha-D-ribose 1-diphosphate  (cytosol)
   Genes: k141_6_64 or k141_8_4
   MetaNetX MNXR103215

3. ATP phosphoribosyltransferase, EC 2.4.2.17
   ATP + 5-Phospho-alpha-D-ribose 1-diphosphate -> Diphosphate + 1-(5-Phosphoribosyl)-ATP  (cytosol)
   Genes: k141_30_110
   Rhea 18473, 18474; KEGG R01071; MetaNetX MNXR96132

4. Phosphoribosyl-ATP pyrophosphatase, EC 3.6.1.31
   H2O + 1-(5-Phosphoribosyl)-ATP -> H+ + Diphosphate + 1-(5-Phosphoribosyl)-AMP  (cytosol)
   Genes: k141_30_111 or k141_30_116 or k141_30_117
   Rhea 22828, 22829; KEGG R04035; MetaNetX MNXR103155

5. Phosphoribosyl-AMP cyclohydrolase, EC 3.5.4.19
   H2O + 1-(5-Phosphoribosyl)-AMP -> 1-(5-Phosphoribosyl)-5-[(5-phosphoribosylamino)methylideneamino]imidazole-4-carboxamide  (cytosol)
   Genes: k141_30_111 or k141_30_116
   Rhea 20049, 20050; KEGG R04037; MetaNetX MNXR103154

6. 1-(5-phosphoribosyl)-5-[(5-phosphoribosylamino)methylideneamino)imidazole-4-carboxamide isomerase, EC 5.3.1.16
   1-(5-Phosphoribosyl)-5-[(5-phosphoribosylamino)methylideneamino]imidazole-4-carboxamide <-> 5-[(5-phospho-1-deoxyribulos-1-ylamino)methylideneamino]-1-(5-phosphoribosyl)imidazole-4-carboxamide  (cytosol)
   Genes: k141_30_114 or k141_30_115
   Rhea 15469, 15470; KEGG R04640; MetaNetX MNXR103169

7. Imidazole-glycerol-3-phosphate synthase, EC 2.4.2.-, 4.1.3.-
   L-Glutamine + 5-[(5-phospho-1-deoxyribulos-1-ylamino)methylideneamino]-1-(5-phosphoribosyl)imidazole-4-carboxamide -> 5-Amino-1-(5-Phospho-D-ribosyl)imidazole-4-carboxamide + D-erythro-1-(Imidazol-4-yl)glycerol 3-phosphate + L-Glutamate + H+  (cytosol)
   Genes: k141_30_113 or k141_30_115 or (k141_30_113 and k141_30_115)
   Rhea 24793, 24794; KEGG R04558; MetaNetX MNXR100811

8. Imidazoleglycerol-phosphate dehydratase, EC 4.2.1.19
   D-erythro-1-(Imidazol-4-yl)glycerol 3-phosphate -> H2O + 3-(Imidazol-4-yl)-2-oxopropyl phosphate  (cytosol)
   Genes: k141_30_112
   Rhea 11040, 11041; KEGG R03457; MetaNetX MNXR100813

9. Histidinol-phosphate transaminase, EC 2.6.1.9
   L-Glutamate + 3-(Imidazol-4-yl)-2-oxopropyl phosphate -> 2-Oxoglutarate + L-Histidinol phosphate  (cytosol)
   Genes: k141_30_108 or k141_6_90
   Rhea 23744, 23745; KEGG R03243; MetaNetX MNXR95852

10. Histidinol-phosphatase, EC 3.1.3.15
   H2O + L-Histidinol phosphate -> L-Histidinol + Phosphate  (cytosol)
   Genes: k141_25_202 or k141_30_112
   Rhea 14465, 14466; KEGG R03013; MetaNetX MNXR100642

11. Histidinol dehydrogenase, cytosol, EC 1.1.1.23
   H2O + L-Histidinol + 2 Nicotinamide adenine dinucleotide -> 3 H+ + L-Histidine + 2 Nicotinamide adenine dinucleotide - reduced  (cytosol)
   Genes: k141_30_111
   Rhea 20641, 20642; KEGG R01158; MetaNetX MNXR100587

12. Histidinol dehydrogenase, EC 1.1.1.23
   H2O + L-Histidinol + 2 Nicotinamide adenine dinucleotide -> 3 H+ + L-Histidine + 2 Nicotinamide adenine dinucleotide - reduced  (cytosol)
   Genes: k141_30_111
   Rhea 20641, 20642; KEGG R01158; MetaNetX MNXR100587

13. Histidinol dehydrogenase step (Histidinal forming)
   L-Histidinol + Nicotinamide adenine dinucleotide <-> H+ + L-histidinal + Nicotinamide adenine dinucleotide - reduced  (cytosol)
   Genes: k141_30_111

14. Histidinol dehydrogenase (histidine forming)
   H2O + L-histidinal + Nicotinamide adenine dinucleotide -> 2 H+ + L-Histidine + Nicotinamide adenine dinucleotide - reduced  (cytosol)
   Genes: k141_30_111

Genes: k141_30_110, k141_30_111, k141_25_202, k141_30_112, k141_30_108, k141_6_90, k141_30_113, k141_30_115, k141_30_116, k141_30_117, k141_30_114, k141_6_64, k141_8_4